One subsystem of Lactobacillus reuteri strain RC-14 (Tjmoutinho/Lactobacillus), a genome-scale metabolic model of Limosilactobacillus reuteri: 13 reactions and 11 genes.
The model file names no subsystems; reactions are grouped by the subsystem or pathway that their identifiers have in BiGG, VMH, KEGG or MetaCyc, so a group may be only a fragment of its pathway.

- ATP + NAD <=> NADP + ADP + H+ in the cytosol. ATP:NAD+ 2'-phosphotransferase (EC 2.7.1.23), encoded by 1598_._370_._peg_._1571.
- H2O + 2,6-Dihydroxypseudooxynicotine <=> H+ + 2,6-Dihydroxypyridine + 4-Methylaminobutyrate in the cytosol. 2,6-dihydroxypseudooxynicotinehydrolase (EC 3.7.1.-, 3.7.1.19), encoded by 1598_._370_._peg_._305.
- H2O + Nicotinate ribonucleotide => Phosphate + Nicotinate D-ribonucleoside in the cytosol. Nicotinate D-ribonucleotide phosphohydrolase (EC 3.1.3.5), encoded by 1598_._370_._peg_._839.
- Phosphate + Nicotinate D-ribonucleoside <=> H+ + Niacin + Ribose 1-phosphate in the cytosol. Nicotinate D-ribonucleoside:orthophosphate ribosyltransferase (EC 2.4.2.1), encoded by 1598_._370_._peg_._1530.
- PPi + Nicotinate ribonucleotide <=> PRPP + Niacin in the cytosol. Nicotinate D-ribonucleotide:diphosphate phosphoribosyltransferase (EC 2.4.2.11), encoded by 1598_._370_._peg_._269 or 1598_._370_._peg_._658.
- H+ + PRPP + Quinolinate => CO2 + PPi + Nicotinate ribonucleotide in the cytosol. Nicotinate-nucleotide:pyrophosphate phosphoribosyltransferase (carboxylating) (EC 2.4.2.19), encoded by 1598_._370_._peg_._587.
- ATP + Nicotinate ribonucleotide <=> PPi + Deamido-NAD in the cytosol. ATP:nicotinamide-nucleotide adenylyltransferase (EC 2.7.7.1, 2.7.7.18), encoded by 1598_._370_._peg_._1758 or 1598_._370_._peg_._1758.
- ATP + NH3 + Deamido-NAD => NAD + PPi + AMP + 2 H+ in the cytosol. deamido-NAD+:ammonia ligase (AMP-forming) (EC 6.3.1.5, 6.3.5.1), encoded by 1598_._370_._peg_._268.
- Phosphate + N-Ribosylnicotinamide <=> H+ + Nicotinamide + Ribose 1-phosphate in the cytosol. N-Ribosylnicotinamide:orthophosphate ribosyltransferase (EC 2.4.2.1), encoded by 1598_._370_._peg_._1530.
- H2O + Nicotinamide => NH3 + Niacin in the cytosol. Nicotinamide amidohydrolase (EC 3.5.1.19, 3.5.1.4), encoded by 1598_._370_._peg_._659.
- H2O + Nicotinamide ribonucleotide => Phosphate + N-Ribosylnicotinamide in the cytosol. Nicotinamide ribonucleotide phosphohydrolase (EC 3.1.3.5), encoded by 1598_._370_._peg_._839.
- ATP + N-Ribosylnicotinamide <=> ADP + H+ + Nicotinamide ribonucleotide in the cytosol. ATP:N-ribosylnicotinamide 5'-phosphotransferase (EC 2.7.1.22), encoded by 1598_._370_._peg_._1034.
- ATP + Nicotinamide ribonucleotide <=> NAD + PPi in the cytosol. ATP:nicotinamide-nucleotide adenylyltransferase (EC 2.7.7.1, 2.7.7.18), encoded by 1598_._370_._peg_._1758.

Subsystem: Nicotinate and nicotinamide metabolism